One subsystem of mergedModel (LewisLabUCSD/celegans_reconciliation), a genome-scale metabolic model of Caenorhabditis elegans: 4 reactions and 3 genes.

reaction | equation | compartment | EC | gene rule | PMID
decanoyl-CoA hydrolase | H2O + decanoyl-CoA ⇌ H+ + CoA + caprate | cytosol | 3.1.2.2 | (W03D8.8) or (K05B2.4) or (T05E7.1) | -
RXN 11325 c | hydroxyl + NADP+ + caprate → Omega;-hydroxycaprate + NADPH | cytosol | - | - | -
ω-hydroxydecanoate dehydrogenase | Omega;-hydroxycaprate + NAD+ → 10-oxodecanoate + H+ + NADH | cytosol | - | - | -
lauroyl-CoA hydrolase | H2O + Dodecanoyl-CoA (n-C12:0CoA) ⇌ H+ + CoA + Dodecanoate (n-C12:0) | cytosol | 3.1.2.2 | (W03D8.8) or (K05B2.4) or (T05E7.1) | -

Subsystem: omega-hydroxylation of caprate and laurate